Ubiquinone and other terpenoid-quinone biosynthesis - Thalassotalea sp. LPB0316
KEGG pathway thab00130
Organism: Thalassotalea sp. LPB0316 (Prokaryotes > Bacteria > other Gammaproteobacteria > Thalassotalea)
Genes are placed on KEGG's reference pathway by orthology. The organism may not use every step.
Class: Metabolism > Metabolism of cofactors and vitamins

Ubiquinone (UQ), also called coenzyme Q, and plastoquinone (PQ) are electron carriers in oxidative phosphorylation and photosynthesis, respectively. The quinoid nucleus of ubiquinone is derived from the shikimate pathway; 4-hydroxybenzoate is directly formed from chorismate in bacteria, while it can be formed from either chorismate or tyrosine in yeast. The following biosynthesis of terpenoid moiety involves reactions of prenylation, decarboxylation, and three hydroxylations alternating with three methylations. The order of these reactions are somewhat different between bacteria and yeast. Phylloquinone (vitamin K1), menaquinone (vitamin K2), and tocopherol (vitamin E) are fat-soluble vitamins. Phylloquinone is a compound present in all photosynthetic plants serving as a cofactor for photosystem I-mediated electron transport. Menaquinone is an obligatory component of the electron-transfer pathway in bacteria.

Ubiquinone biosynthesis, prokaryotes, chorismate (+ polyprenyl-PP) => ubiquinol (module M00117, partly present):
(1) Chorismate <=> 4-Hydroxybenzoate. Reaction R01302. No gene is listed for this step.
(2) 4-Hydroxybenzoate + all-trans-Polyprenyl diphosphate => 4-Hydroxy-3-polyprenylbenzoate. all-trans-Polyprenyl diphosphate + 4-Hydroxybenzoate <=> 4-Hydroxy-3-polyprenylbenzoate + Diphosphate (R05000, EC 2.5.1.39). Catalysed by 4-hydroxybenzoate polyprenyltransferase: ubiA (LP316_04045).
(3) 4-Hydroxy-3-polyprenylbenzoate => 2-Polyprenylphenol. 2-Polyprenylphenol + CO2 <=> 4-Hydroxy-3-polyprenylbenzoate (R04985, EC 4.1.1.98). Catalysed by 4-hydroxy-3-polyprenylbenzoate decarboxylase: ubiD (LP316_03100); flavin prenyltransferase: LP316_01870.
(4) 2-Polyprenylphenol => 2-Polyprenyl-6-hydroxyphenol. 2-Polyprenylphenol + NADPH + H+ + Oxygen <=> 2-Polyprenyl-6-hydroxyphenol + NADP+ + H2O (R08768, EC 1.14.13.240). Catalysed by 2-polyprenylphenol 6-hydroxylase: LP316_15500.
(5) 2-Polyprenyl-6-hydroxyphenol => 2-Polyprenyl-6-methoxyphenol. 2-Polyprenyl-6-hydroxyphenol + S-Adenosyl-L-methionine <=> 2-Polyprenyl-6-methoxyphenol + S-Adenosyl-L-homocysteine (R08769, EC 2.1.1.222). Catalysed by 2-polyprenyl-6-hydroxyphenyl methylase / 3-demethylubiquinone-9 3-methyltransferase: ubiG (LP316_10665).
(6) 2-Polyprenyl-6-methoxyphenol => 2-Methoxy-6-all-trans-polyprenyl-1,4-benzoquinol. 2-Polyprenyl-6-methoxyphenol + Oxygen <=> 2-Methoxy-6-all-trans-polyprenyl-1,4-benzoquinol + H2O (R12658, EC 1.14.13.-). Catalysed by 2-octaprenyl-6-methoxyphenol hydroxylase: ubiH (LP316_15505).
(7) 2-Methoxy-6-all-trans-polyprenyl-1,4-benzoquinol => 5-Methoxy-2-methyl-3-(all-trans-polyprenyl)benzene-1,4-diol. S-Adenosyl-L-methionine + 2-Methoxy-6-all-trans-polyprenyl-1,4-benzoquinol <=> S-Adenosyl-L-homocysteine + 5-Methoxy-2-methyl-3-(all-trans-polyprenyl)benzene-1,4-diol (R09737, EC 2.1.1.201). Catalysed by demethylmenaquinone methyltransferase / 2-methoxy-6-polyprenyl-1,4-benzoquinol methylase: ubiE (LP316_02845).
(8) 5-Methoxy-2-methyl-3-(all-trans-polyprenyl)benzene-1,4-diol => 3-Demethylubiquinol. 5-Methoxy-2-methyl-3-(all-trans-polyprenyl)benzene-1,4-diol + Reduced acceptor + Oxygen <=> 3-Demethylubiquinol + Acceptor + H2O (R12067, EC 1.14.99.60). Catalysed by 3-demethoxyubiquinol 3-hydroxylase: LP316_09030.
(9) 3-Demethylubiquinol => Ubiquinol. S-Adenosyl-L-methionine + 3-Demethylubiquinol <=> S-Adenosyl-L-homocysteine + Ubiquinol (R12657, EC 2.1.1.64). Catalysed by 2-polyprenyl-6-hydroxyphenyl methylase / 3-demethylubiquinone-9 3-methyltransferase: ubiG.

Further reactions:
* Demethylmenaquinol => Menaquinol. Demethylmenaquinol + S-Adenosyl-L-methionine <=> Menaquinol + S-Adenosyl-L-homocysteine (R09736, EC 2.1.1.163). Catalysed by demethylmenaquinone methyltransferase / 2-methoxy-6-polyprenyl-1,4-benzoquinol methylase: ubiE.
* Links 2-Polyprenyl-3-methyl-6-methoxy-1,4-benzoquinone and 2-Polyprenyl-3-methyl-5-hydroxy-6-methoxy-1,4-benzoquinone. 2-Polyprenyl-3-methyl-6-methoxy-1,4-benzoquinone + Reduced acceptor + Oxygen <=> 2-Polyprenyl-3-methyl-5-hydroxy-6-methoxy-1,4-benzoquinone + Acceptor + H2O (R08775, EC 1.14.13.-). Catalysed by 3-demethoxyubiquinol 3-hydroxylase: LP316_09030.
* 3-(4-Hydroxyphenyl)pyruvate => Homogentisate. 3-(4-Hydroxyphenyl)pyruvate + Oxygen <=> Homogentisate + CO2 (R02521, EC 1.13.11.27). Catalysed by 4-hydroxyphenylpyruvate dioxygenase: hppD (LP316_08825).
* 2-Polyprenyl-6-methoxyphenol + Oxygen <=> 2-Polyprenyl-6-methoxy-1,4-benzoquinone + H2O (R08773, EC 1.14.13.-). Catalysed by 2-octaprenyl-6-methoxyphenol hydroxylase: ubiH.
* 2-Polyprenyl-6-methoxy-1,4-benzoquinone + S-Adenosyl-L-methionine <=> 2-Polyprenyl-3-methyl-6-methoxy-1,4-benzoquinone + S-Adenosyl-L-homocysteine (R08774). Catalysed by demethylmenaquinone methyltransferase / 2-methoxy-6-polyprenyl-1,4-benzoquinol methylase: ubiE.
